SRR9221904.asm1 (Gibbons-Lab/2021_microbiome_course_data): Nucleotides and nucleic acids
Organism: an organism or community that the file does not name
13 reactions and 8 genes.
The model file names no subsystems; reactions are grouped by the subsystem or pathway that their identifiers have in BiGG, VMH, KEGG or MetaCyc, so a group may be only a fragment of its pathway.

- 3 UMP + H2O ⇌ Phosphate + Uridine in the cytosol. 3  nucleotidase  3  UMP (EC 3.1.3.6), encoded by k79_13_34.
- 3 CMP + H2O ⇌ Cytidine + Phosphate in the cytosol. 3  nucleotidase  3  cMP (EC 3.1.3.6), encoded by k79_13_34.
- Guanosine 3 phosphate + H2O ⇌ Guanosine + Phosphate in the cytosol. 3  nucleotidase  guanosine 3  phosphate (EC 3.1.3.6), encoded by k79_13_34.
- ATP + Deoxycytidine → ADP + DCMP + H+ in the cytosol. Deoxycytidine kinase (EC 2.7.1.145, 2.7.1.213, 2.7.1.74), encoded by k79_2_5 or k79_94_19.
- ATP + Deoxyinosine → ADP + DIMP C10H12N4O7P + H+ in the cytosol. Deoxyinosine kinase, encoded by k79_101_161 or k79_2_6.
- GTP + Nicotinamide adenine dinucleotide → GDP + H+ + Nicotinamide adenine dinucleotide phosphate in the cytosol. NAD kinase  GTP (EC 2.7.1.23), encoded by k79_79_4.
- DATP + Nicotinamide adenine dinucleotide → DADP + H+ + Nicotinamide adenine dinucleotide phosphate in the cytosol. NAD kinase  dATP (EC 2.7.1.23), encoded by k79_79_4.
- DGTP + Nicotinamide adenine dinucleotide → DGDP + H+ + Nicotinamide adenine dinucleotide phosphate in the cytosol. NAD kinase  dGTP (EC 2.7.1.23), encoded by k79_79_4.
- DCTP + Nicotinamide adenine dinucleotide → DCDP + H+ + Nicotinamide adenine dinucleotide phosphate in the cytosol. NAD kinase  dCTP (EC 2.7.1.23), encoded by k79_79_4.
- DTTP + Nicotinamide adenine dinucleotide → DTDP + H+ + Nicotinamide adenine dinucleotide phosphate in the cytosol. NAD kinase  dTTP (EC 2.7.1.23), encoded by k79_79_4.
- ATP + N2-Formyl-N1-(5-phospho-D-ribosyl)glycinamide + L-Glutamine + H2O → ADP + 2-(Formamido)-N1-(5-phospho-D-ribosyl)acetamidine + L-Glutamate + 2 H+ + Phosphate in the cytosol. Phosphoribosylformylglycinamidine synthase (EC 6.3.5.3), encoded by k79_78_9.
- ATP + 2-(Formamido)-N1-(5-phospho-D-ribosyl)acetamidine → ADP + 5-amino-1-(5-phospho-D-ribosyl)imidazole + H+ + Phosphate in the cytosol. Phosphoribosylaminoimidazole synthetase (EC 6.3.3.1), encoded by k79_78_6.
- 2 H2O + O2 + Urate → Allantoin + CO2 + Hydrogen peroxide in the cytosol. Uricase (EC 1.7.3.3), no gene assigned.